EMBL GEMs Coprobacter fastidiosus NSB1: Membrane bioenergetics
Organism: Coprobacter fastidiosus NSB1
3 reactions and 2 genes.
The model file names no subsystems; reactions are grouped by the subsystem or pathway that their identifiers have in BiGG, VMH, KEGG or MetaCyc, so a group may be only a fragment of its pathway.

reaction | equation | compartment | EC | gene rule | PMID
FMNRy: FMN reductase  NADPH dependent | FMN + H+ + NADPH → NADP+ + Flavin mononucleotide reduced | cytosol | - | WP_022599780.1 | -
NADH4: NADH dehydrogenase  Menaquinone 7  no proton | H+ + NADH + Menaquinone 7 → NAD+ + Menaquinol 7 | cytosol | - | AC0UMU_RS00540 [WP_022601817_1] | -
NTR3B: Nitrate reductase | 2 H+ [cytosol] + Nitrate [cytosol] + Menaquinol 7 [cytosol] → H2O [cytosol] + Nitrite [cytosol] + 2 H+ [extracellular space] + Menaquinone 7 [cytosol] | several | - | - | -